blankName (saracardoso/Metabolic_Models): Transport reactions (part 2 of 21)
Organism: Homo sapiens
4034 reactions and 586 genes.

reaction | equation | compartment | EC | gene rule | PMID
MAR04957 | citrate [mitochondria] -> citrate [cytosol] | several | - | - | - Closed in the default model.
MAR06288 | citrate [cytosol] + H+ [cytosol] + oxalate [mitochondria] -> citrate [mitochondria] + H+ [mitochondria] + oxalate [cytosol] | several | - | SLC25A1 | 14598172
MAR00125: Citrate Transport, Mitochondrial | citrate [cytosol] + malate [mitochondria] <-> citrate [mitochondria] + malate [cytosol] | several | 4.2.1.56 | SLC25A1 | 14598172
MAR02220: Mitochondrial Carrier (Mc) Tcdb:2.A.29.7.2 | citrate [cytosol] + succinate [mitochondria] <-> citrate [mitochondria] + succinate [cytosol] | several | - | SLC25A1 | 14598172, 16919238, 17173541, 18406340, 8132483
MAR02406: Mitochondrial Carrier (Mc) Tcdb:2.A.29.7.2 | citrate [mitochondria] + oxalate [cytosol] <-> citrate [cytosol] + oxalate [mitochondria] | several | - | SLC25A1 | 14598172, 16919238, 17173541, 18406340, 8132483
MAR06292 | H+ [cytosol] + isocitrate [cytosol] + oxalate [mitochondria] -> H+ [mitochondria] + isocitrate [mitochondria] + oxalate [cytosol] | several | - | SLC25A1 | 14598172
MAR06297 | isocitrate [mitochondria] + PEP [cytosol] <-> isocitrate [cytosol] + PEP [mitochondria] | several | - | SLC25A1 | 14598172
MAR06290 | H+ [cytosol] + isocitrate [cytosol] + succinate [mitochondria] -> H+ [mitochondria] + isocitrate [mitochondria] + succinate [cytosol] | several | - | SLC25A1 | 14598172
MAR02216: Mitochondrial Carrier (Mc) Tcdb:2.A.29.7.2 | isocitrate [mitochondria] + malate [cytosol] <-> isocitrate [cytosol] + malate [mitochondria] | several | - | SLC25A1 | 14598172, 16919238, 17173541, 18406340, 8132483
MAR06291 | H+ [cytosol] + isocitrate [cytosol] + malate [mitochondria] -> H+ [mitochondria] + isocitrate [mitochondria] + malate [cytosol] | several | - | SLC25A1 | 14598172
MAR02413: Mitochondrial Carrier (Mc) Tcdb:2.A.29.7.2 | isocitrate [mitochondria] + succinate [cytosol] <-> isocitrate [cytosol] + succinate [mitochondria] | several | - | SLC25A1 | 14598172, 16919238, 17173541, 18406340, 8132483
MAR06986 | isocitrate [cytosol] <-> isocitrate [peroxisome] | several | - | - | -
MAR02414: Mitochondrial Carrier (Mc) Tcdb:2.A.29.7.2 | isocitrate [mitochondria] + oxalate [cytosol] <-> isocitrate [cytosol] + oxalate [mitochondria] | several | - | SLC25A1 | 14598172, 16919238, 17173541, 18406340, 8132483
MAR09831: Transport of Isocitrate | isocitrate [extracellular] <-> isocitrate [cytosol] | several | - | - | -
MAR06296 | cis-aconitate [cytosol] + H+ [cytosol] + oxalate [mitochondria] -> cis-aconitate [mitochondria] + H+ [mitochondria] + oxalate [cytosol] | several | - | SLC25A1 | 14598172
MAR02418: Mitochondrial Carrier (Mc) Tcdb:2.A.29.7.2 | cis-aconitate [mitochondria] + succinate [cytosol] <-> cis-aconitate [cytosol] + succinate [mitochondria] | several | - | SLC25A1 | 14598172, 16919238, 17173541, 18406340, 8132483
MAR06295 | cis-aconitate [cytosol] + H+ [cytosol] + malate [mitochondria] -> cis-aconitate [mitochondria] + H+ [mitochondria] + malate [cytosol] | several | - | SLC25A1 | 14598172
MAR02420: Mitochondrial Carrier (Mc) Tcdb:2.A.29.7.2 | cis-aconitate [mitochondria] + malate [cytosol] <-> cis-aconitate [cytosol] + malate [mitochondria] | several | - | SLC25A1 | 14598172, 16919238, 17173541, 18406340, 8132483
MAR02422: Mitochondrial Carrier (Mc) Tcdb:2.A.29.7.2 | cis-aconitate [mitochondria] + oxalate [cytosol] <-> cis-aconitate [cytosol] + oxalate [mitochondria] | several | - | SLC25A1 | 14598172, 16919238, 17173541, 18406340, 8132483
MAR09928: Transport of Cis-Aconitate, Extracellular | cis-aconitate [cytosol] + 3 Na+ [cytosol] -> 3 Na+ [extracellular] + cis-aconitate [extracellular] | several | - | - | - Closed in the default model.
MAR03949 | malate [mitochondria] + OAA [cytosol] -> malate [cytosol] + OAA [mitochondria] | several | - | - | - Closed in the default model.
MAR04855 | fumarate [cytosol] + malate [mitochondria] <-> fumarate [mitochondria] + malate [cytosol] | several | - | SLC25A11 | 14598172, 17173541, 18406340, 10585886, 4424886, 4441366, 5099217, 8329439
MAR04865 | malate [cytosol] + Pi [mitochondria] -> malate [mitochondria] + Pi [cytosol] | several | - | SLC25A10 | 14598172, 10585886, 4424886, 4441366, 5099217, 8329439 Closed in the default model.
MAR06522 | malate [cytosol] + thiosulfate [mitochondria] <-> malate [mitochondria] + thiosulfate [cytosol] | several | - | SLC25A10 | -
MAR10365: Transport of Methylmalonate, Antiport with Thio-Sulphate | methylmalonate [cytosol] + thiosulfate [extracellular] <-> thiosulfate [cytosol] + methylmalonate [extracellular] | several | - | - | 18213522
MAR04867 | malate [cytosol] + sulfate [mitochondria] -> malate [mitochondria] + sulfate [cytosol] | several | - | SLC25A10 | 14598172, 10585886, 4424886, 4441366, 5099217, 8329439 Closed in the default model.
MAR01913 | 2 ATP [cytosol] + 2 H2O [cytosol] + sulfate [cytosol] -> 2 ADP [cytosol] + 2 H+ [cytosol] + 2 Pi [cytosol] + sulfate [extracellular] | several | - | - | 15297262 Closed in the default model.
MAR01914 | HCO3- [cytosol] + sulfate [extracellular] -> HCO3- [extracellular] + sulfate [cytosol] | several | - | SLC26A3 or SLC26A8 or SLC26A1 or SLC26A7 or SLC26A2 or SLC26A9 or SLC26A11 | 12759755 Closed in the default model.
MAR06092 | glutathionyl-leukotriene C4 [cytosol] + HCO3- [cytosol] + sulfochenodeoxycholate [extracellular] <-> glutathionyl-leukotriene C4 [extracellular] + HCO3- [extracellular] + sulfochenodeoxycholate [cytosol] | several | - | SLCO1A2 and SLCO1B3 | 11076394, 11076396, 14579113
MAR06142 | 20-hydroxy-arachidonate [cytosol] + glutathionyl-leukotriene C4 [extracellular] + HCO3- [extracellular] -> 20-hydroxy-arachidonate [extracellular] + glutathionyl-leukotriene C4 [cytosol] + HCO3- [cytosol] | several | - | SLCO1B1 | 14579113, 11076396 Closed in the default model.
MAR01898 | glutathionyl-leukotriene C4 [cytosol] + HCO3- [cytosol] + noradrenaline [extracellular] -> glutathionyl-leukotriene C4 [extracellular] + HCO3- [extracellular] + noradrenaline [cytosol] | several | - | SLC7A9 or SLCO1A2 or SLCO1B3 | 14579113 Closed in the default model.
MAR06093 | HCO3- [cytosol] + S-glutathionyl-2-4-dinitrobenzene [cytosol] + sulfochenodeoxycholate [extracellular] <-> HCO3- [extracellular] + S-glutathionyl-2-4-dinitrobenzene [extracellular] + sulfochenodeoxycholate [cytosol] | several | - | SLCO1A2 and SLCO1B3 | 11076394, 11076396, 14579113
MAR06113 | HCO3- [cytosol] + S-glutathionyl-ethacrynic acid [cytosol] + thyroxine [extracellular] <-> HCO3- [extracellular] + S-glutathionyl-ethacrynic acid [extracellular] + thyroxine [cytosol] | several | - | SLCO1A2 and SLCO1B3 | 14579113, 11076396
MAR06143 | 20-hydroxy-arachidonate [cytosol] + HCO3- [extracellular] + S-glutathionyl-2-4-dinitrobenzene [extracellular] -> 20-hydroxy-arachidonate [extracellular] + HCO3- [cytosol] + S-glutathionyl-2-4-dinitrobenzene [cytosol] | several | - | SLCO1B1 | 14579113, 11076396 Closed in the default model.
MAR01878 | HCO3- [cytosol] + taurocholate [extracellular] -> HCO3- [extracellular] + taurocholate [cytosol] | several | - | SLCO1A2 or SLCO4A1 or SLCO1B3 or SLCO1B1 | - Closed in the default model.
MAR06144 | 20-hydroxy-arachidonate [cytosol] + HCO3- [extracellular] + S-glutathionyl-ethacrynic acid [extracellular] -> 20-hydroxy-arachidonate [extracellular] + HCO3- [cytosol] + S-glutathionyl-ethacrynic acid [cytosol] | several | - | SLCO1B1 | 14579113, 11076396 Closed in the default model.
MAR01899 | HCO3- [cytosol] + noradrenaline [extracellular] + S-glutathionyl-2-4-dinitrobenzene [cytosol] -> HCO3- [extracellular] + noradrenaline [cytosol] + S-glutathionyl-2-4-dinitrobenzene [extracellular] | several | - | SLC7A9 or SLCO1A2 or SLCO1B3 | 14579113 Closed in the default model.
MAR06198 | HCO3- [cytosol] + prostaglandin F1alpha [extracellular] + S-glutathionyl-ethacrynic acid [cytosol] <-> HCO3- [extracellular] + prostaglandin F1alpha [cytosol] + S-glutathionyl-ethacrynic acid [extracellular] | several | - | SLCO1B1 | 14579113, 11076396
MAR06219 | GSH [cytosol] + HCO3- [cytosol] + LTD4 [extracellular] <-> GSH [extracellular] + HCO3- [extracellular] + LTD4 [cytosol] | several | - | SLCO2A1 | 11076394, 11076396, 14579113
MAR06220 | 20-hydroxy-arachidonate [cytosol] + GSH [extracellular] + HCO3- [extracellular] -> 20-hydroxy-arachidonate [extracellular] + GSH [cytosol] + HCO3- [cytosol] | several | - | SLCO2A1 | 11076394, 11076396, 14579113 Closed in the default model.
MAR08771 | ATP [cytosol] + GSH [cytosol] + H2O [cytosol] -> ADP [cytosol] + GSH [mitochondria] + H+ [cytosol] + Pi [cytosol] | several | - | - | - Closed in the default model.
MAR04436 | GSH [cytosol] + HCO3- [cytosol] + histamine [extracellular] -> GSH [extracellular] + HCO3- [extracellular] + histamine [cytosol] | several | - | SLCO1A2 and SLCO1B3 | 14579113 Closed in the default model.
MAR09112: Transport of Phosphoenolpyruvate | HCO3- [extracellular] + PEP [cytosol] <-> HCO3- [cytosol] + PEP [extracellular] | several | 1.5.1.2 | - | -
MAR01900 | HCO3- [cytosol] + noradrenaline [extracellular] + S-glutathionyl-ethacrynic acid [cytosol] -> HCO3- [extracellular] + noradrenaline [cytosol] + S-glutathionyl-ethacrynic acid [extracellular] | several | - | SLC7A9 or SLCO1A2 or SLCO1B3 | 14579113 Closed in the default model.
MAR10015: Transport of Deoxycholate, Antiport with Bicarbonate | 3alpha,12alpha-dihydroxy-5beta-cholanate [cytosol] + HCO3- [extracellular] <-> HCO3- [cytosol] + 3alpha,12alpha-dihydroxy-5beta-cholanate [extracellular] | several | - | - | 9334206
MAR01901 | glutathionyl-leukotriene C4 [cytosol] + HCO3- [cytosol] + serotonin [extracellular] -> glutathionyl-leukotriene C4 [extracellular] + HCO3- [extracellular] + serotonin [cytosol] | several | - | SLC7A9 or SLCO1A2 or SLCO1B3 | 14579113 Closed in the default model.
MAR10021: Transport of Taurodeoxycholate, Antiport with Bicarbonate | HCO3- [extracellular] + taurodeoxycholate [cytosol] <-> HCO3- [cytosol] + taurodeoxycholate [extracellular] | several | - | - | 9334206
MAR01902 | HCO3- [cytosol] + serotonin [extracellular] + S-glutathionyl-2-4-dinitrobenzene [cytosol] -> HCO3- [extracellular] + serotonin [cytosol] + S-glutathionyl-2-4-dinitrobenzene [extracellular] | several | - | SLC7A9 or SLCO1A2 or SLCO1B3 | 14579113 Closed in the default model.
MAR10156: Transport of 5Beta-Cholestane-3Alpha, 7Alpha, 12Alpha, 24S, 25-Pentol, Atiport with Bicarbonate | HCO3- [extracellular] + 5beta-cholestane-3alpha,7alpha,12alpha,24s,25-pentol [cytosol] -> HCO3- [cytosol] + 5beta-cholestane-3alpha,7alpha,12alpha,24s,25-pentol [extracellular] | several | - | - | 9334206 Closed in the default model.
MAR01903 | HCO3- [cytosol] + serotonin [extracellular] + S-glutathionyl-ethacrynic acid [cytosol] -> HCO3- [extracellular] + serotonin [cytosol] + S-glutathionyl-ethacrynic acid [extracellular] | several | - | SLC7A9 or SLCO1A2 or SLCO1B3 | 14579113 Closed in the default model.
MAR10362: Malonate Transport, Antiport with Bicarbonate | HCO3- [extracellular] + malonate [cytosol] -> HCO3- [cytosol] + malonate [extracellular] | several | - | - | 3627105 Closed in the default model.
MAR01904 | acetylcholine [extracellular] + glutathionyl-leukotriene C4 [cytosol] + HCO3- [cytosol] -> acetylcholine [cytosol] + glutathionyl-leukotriene C4 [extracellular] + HCO3- [extracellular] | several | - | SLC7A9 or SLCO1A2 or SLCO1B3 | 14579113 Closed in the default model.
MAR06245 | acetylcholine [cytosol] -> acetylcholine [extracellular] | several | - | SLC22A2 or SLC22A3 or SLC22A1 | 12883891 Closed in the default model.
MAR01905 | acetylcholine [extracellular] + HCO3- [cytosol] + S-glutathionyl-2-4-dinitrobenzene [cytosol] -> acetylcholine [cytosol] + HCO3- [extracellular] + S-glutathionyl-2-4-dinitrobenzene [extracellular] | several | - | SLC7A9 or SLCO1A2 or SLCO1B3 | 14579113 Closed in the default model.
MAR07681 | 3 acetylcholine [cytosol] + 2 ATP [cytosol] + 2 H2O [cytosol] -> 3 acetylcholine [extracellular] + 2 ADP [cytosol] + 2 H+ [cytosol] + 2 Pi [cytosol] | several | - | SLC18A3 | - Closed in the default model.
MAR01906 | acetylcholine [extracellular] + HCO3- [cytosol] + S-glutathionyl-ethacrynic acid [cytosol] -> acetylcholine [cytosol] + HCO3- [extracellular] + S-glutathionyl-ethacrynic acid [extracellular] | several | - | SLC7A9 or SLCO1A2 or SLCO1B3 | 14579113 Closed in the default model.
MAR08363 | acetylcholine [cytosol] -> acetylcholine [nucleus] | several | - | - | - Closed in the default model.
MAR00058: Acetylcholine Secretion via Secretory Vesicle (ATP Driven) | acetylcholine [cytosol] + ATP [cytosol] + H2O [cytosol] -> acetylcholine [extracellular] + ADP [cytosol] + H+ [cytosol] + Pi [cytosol] | several | - | SLC18A3 | 12827358, 15383652 Closed in the default model.
MAR06216 | acetylcholine [extracellular] + GSH [cytosol] + HCO3- [cytosol] -> acetylcholine [cytosol] + GSH [extracellular] + HCO3- [extracellular] | several | - | SLCO1A2 and SLCO1B3 | 14579113 Closed in the default model.
MAR12172: Cholic acid 3-sulfate transport via bicarbonate countertransport | HCO3- [cytosol] + Cholic acid 3-sulfate [extracellular] <-> HCO3- [extracellular] + Cholic acid 3-sulfate [cytosol] | several | - | SLCO1B3 or SLCO1B1 | 19131563
MAR12196: Deoxycholic acid 3-sulfate transport via bicarbonate countertransport | HCO3- [cytosol] + Deoxycholic acid 3-sulfate [extracellular] <-> HCO3- [extracellular] + Deoxycholic acid 3-sulfate [cytosol] | several | - | SLCO1B3 or SLCO1B1 | 19131563
MAR12235: Glycocholic acid 3-sulfate transport via bicarbonate countertransport | HCO3- [cytosol] + Glycocholic acid 3-sulfate [extracellular] <-> HCO3- [extracellular] + Glycocholic acid 3-sulfate [cytosol] | several | - | SLCO1B3 or SLCO1B1 | 19131563
MAR12238: Glycochenodeoxycholic acid 3-sulfate via bicarbonate countertransport | HCO3- [cytosol] + Glycochenodeoxycholic acid 3-sulfate [extracellular] <-> HCO3- [extracellular] + Glycochenodeoxycholic acid 3-sulfate [cytosol] | several | - | SLCO1B3 or SLCO1B1 | 19131563
MAR12241: Glycodeoxycholic acid 3-sulfate via bicarbonate countertransport | HCO3- [cytosol] + Glycodeoxycholic acid 3-sulfate [extracellular] <-> HCO3- [extracellular] + Glycodeoxycholic acid 3-sulfate [cytosol] | several | - | SLCO1B3 or SLCO1B1 | 19131563
MAR12244: Glycoursodeoxycholic acid 3-sulfate via bicarbonate countertransport | HCO3- [cytosol] + Glycoursodeoxycholic acid 3-sulfate [extracellular] <-> HCO3- [extracellular] + Glycoursodeoxycholic acid 3-sulfate [cytosol] | several | - | SLCO1B3 or SLCO1B1 | 19131563
MAR12281: Lithocholic acid 3-sulfate transport via bicarbonate countertransport | HCO3- [cytosol] + Lithocholic acid 3-sulfate [extracellular] <-> HCO3- [extracellular] + Lithocholic acid 3-sulfate [cytosol] | several | - | SLCO1B3 or SLCO1B1 | 19131563
MAR12285: Taurocholic acid 3-sulfate transport via bicarbonate countertransport | HCO3- [cytosol] + Taurocholic acid 3-sulfate [extracellular] <-> HCO3- [extracellular] + Taurocholic acid 3-sulfate [cytosol] | several | - | SLCO1B3 or SLCO1B1 | 19131563
MAR12288: Taurochenodeoxycholic acid 3-sulfate transport via bicarbonate countertransport | HCO3- [cytosol] + Taurochenodeoxycholic acid 3-sulfate [extracellular] <-> HCO3- [extracellular] + Taurochenodeoxycholic acid 3-sulfate [cytosol] | several | - | SLCO1B3 or SLCO1B1 | 19131563
MAR12292: Taurodeoxycholic acid 3-sulfate transport via bicarbonate countertransport | HCO3- [cytosol] + Taurodeoxycholic acid 3-sulfate [extracellular] <-> HCO3- [extracellular] + Taurodeoxycholic acid 3-sulfate [cytosol] | several | - | SLCO1B3 or SLCO1B1 | 19131563
MAR12298: Tauroursodeoxycholic acid 3-sulfate transport via bicarbonate countertransport | HCO3- [cytosol] + Tauroursodeoxycholic acid 3-sulfate [extracellular] <-> HCO3- [extracellular] + Tauroursodeoxycholic acid 3-sulfate [cytosol] | several | - | SLCO1B3 or SLCO1B1 | 19131563
MAR12304: Ursodeoxycholic acid 3-sulfate transport via bicarbonate countertransport | HCO3- [cytosol] + Ursodeoxycholic acid 3-sulfate [extracellular] <-> HCO3- [extracellular] + Ursodeoxycholic acid 3-sulfate [cytosol] | several | - | SLCO1B3 or SLCO1B1 | 19131563
MAR12306: Ursodeoxycholic acid transport via bicarbonate countertransport | HCO3- [cytosol] + ursodeoxycholate [extracellular] <-> HCO3- [extracellular] + ursodeoxycholate [cytosol] | several | - | SLCO1B3 or SLCO1B1 or SLC51A or SLC51B | 25210150, 26579438
MAR10453: Transport of Bile Acid, Ursodeoxycholate, Active Transport | ATP [cytosol] + H2O [cytosol] + ursodeoxycholate [cytosol] -> ADP [cytosol] + H+ [cytosol] + Pi [cytosol] + ursodeoxycholate [extracellular] | several | - | ABCC2 or ABCB11 or ABCC3 or ABCC4 | 19498215 Closed in the default model.
MAR06063 | GSH [cytosol] + HCO3- [cytosol] + ursodeoxycholate [extracellular] -> GSH [extracellular] + HCO3- [extracellular] + ursodeoxycholate [cytosol] | several | - | SLCO1A2 and SLCO1B3 | 11076394, 11076396, 14579113 Closed in the default model.
MAR06077 | glutathionyl-leukotriene C4 [cytosol] + HCO3- [cytosol] + ursodeoxycholate [extracellular] -> glutathionyl-leukotriene C4 [extracellular] + HCO3- [extracellular] + ursodeoxycholate [cytosol] | several | - | SLCO1A2 and SLCO1B3 | 11076394, 11076396, 14579113 Closed in the default model.
MAR06078 | HCO3- [cytosol] + S-glutathionyl-2-4-dinitrobenzene [cytosol] + ursodeoxycholate [extracellular] -> HCO3- [extracellular] + S-glutathionyl-2-4-dinitrobenzene [extracellular] + ursodeoxycholate [cytosol] | several | - | SLCO1A2 and SLCO1B3 | 11076394, 11076396, 14579113 Closed in the default model.
MAR06079 | HCO3- [cytosol] + S-glutathionyl-ethacrynic acid [cytosol] + ursodeoxycholate [extracellular] -> HCO3- [extracellular] + S-glutathionyl-ethacrynic acid [extracellular] + ursodeoxycholate [cytosol] | several | - | SLCO1A2 and SLCO1B3 | 11076394, 11076396, 14579113 Closed in the default model.
MAR12307: Ursodeoxycholic acid transport via sodium cotransport | 2 Na+ [extracellular] + ursodeoxycholate [extracellular] -> 2 Na+ [cytosol] + ursodeoxycholate [cytosol] | several | - | SLC10A1 or SLC10A2 | 25210150, 26579438 Closed in the default model.
MAR12303: Ursodeoxycholic acid 3-sulfate ABC bile acid transporter | ATP [cytosol] + H2O [cytosol] + Ursodeoxycholic acid 3-sulfate [cytosol] -> ADP [cytosol] + H+ [cytosol] + Pi [cytosol] + Ursodeoxycholic acid 3-sulfate [extracellular] | several | - | ABCC2 or ABCC3 or ABCG2 or ABCC4 | 19131563, 25210150 Closed in the default model.
MAR12297: Tauroursodeoxycholic acid 3-sulfate ABC bile acid transporter | ATP [cytosol] + H2O [cytosol] + Tauroursodeoxycholic acid 3-sulfate [cytosol] -> ADP [cytosol] + H+ [cytosol] + Pi [cytosol] + Tauroursodeoxycholic acid 3-sulfate [extracellular] | several | - | ABCC2 or ABCC3 or ABCG2 or ABCC4 | 19131563, 25210150 Closed in the default model.
MAR12291: Taurodeoxycholic acid 3-sulfate ABC bile acid transporter | ATP [cytosol] + H2O [cytosol] + Taurodeoxycholic acid 3-sulfate [cytosol] -> ADP [cytosol] + H+ [cytosol] + Pi [cytosol] + Taurodeoxycholic acid 3-sulfate [extracellular] | several | - | ABCC2 or ABCC3 or ABCG2 or ABCC4 | 19131563, 25210150 Closed in the default model.
MAR12287: Taurochenodeoxycholic acid 3-sulfate ABC bile acid transporter | ATP [cytosol] + H2O [cytosol] + Taurochenodeoxycholic acid 3-sulfate [cytosol] -> ADP [cytosol] + H+ [cytosol] + Pi [cytosol] + Taurochenodeoxycholic acid 3-sulfate [extracellular] | several | - | ABCC2 or ABCC3 or ABCG2 or ABCC4 | 19131563, 25210150 Closed in the default model.
MAR12284: Taurocholic acid 3-sulfate ABC bile acid transporter | ATP [cytosol] + H2O [cytosol] + Taurocholic acid 3-sulfate [cytosol] -> ADP [cytosol] + H+ [cytosol] + Pi [cytosol] + Taurocholic acid 3-sulfate [extracellular] | several | - | ABCC2 or ABCC3 or ABCG2 or ABCC4 | 19131563, 25210150 Closed in the default model.
MAR12280: Lithocholic acid 3-sulfate ABC bile acid transporter | ATP [cytosol] + H2O [cytosol] + Lithocholic acid 3-sulfate [cytosol] -> ADP [cytosol] + H+ [cytosol] + Pi [cytosol] + Lithocholic acid 3-sulfate [extracellular] | several | - | ABCC2 or ABCC3 or ABCG2 or ABCC4 | 19131563, 25210150 Closed in the default model.
MAR12243: Glycoursodeoxycholic acid 3-sulfate ABC bile acid transporter | ATP [cytosol] + H2O [cytosol] + Glycoursodeoxycholic acid 3-sulfate [cytosol] -> ADP [cytosol] + H+ [cytosol] + Pi [cytosol] + Glycoursodeoxycholic acid 3-sulfate [extracellular] | several | - | ABCC2 or ABCC3 or ABCG2 or ABCC4 | 19131563, 25210150 Closed in the default model.
MAR12240: Glycodeoxycholic acid 3-sulfate ABC bile acid transporter | ATP [cytosol] + H2O [cytosol] + Glycodeoxycholic acid 3-sulfate [cytosol] -> ADP [cytosol] + H+ [cytosol] + Pi [cytosol] + Glycodeoxycholic acid 3-sulfate [extracellular] | several | - | ABCC2 or ABCC3 or ABCG2 or ABCC4 | 19131563, 25210150 Closed in the default model.
MAR12237: Glycochenodeoxycholic acid 3-sulfate ABC bile acid transporter | ATP [cytosol] + H2O [cytosol] + Glycochenodeoxycholic acid 3-sulfate [cytosol] -> ADP [cytosol] + H+ [cytosol] + Pi [cytosol] + Glycochenodeoxycholic acid 3-sulfate [extracellular] | several | - | ABCC2 or ABCC3 or ABCG2 or ABCC4 | 19131563, 25210150 Closed in the default model.
MAR12234: Glycocholic acid 3-sulfate ABC bile acid transporter | ATP [cytosol] + H2O [cytosol] + Glycocholic acid 3-sulfate [cytosol] -> ADP [cytosol] + H+ [cytosol] + Pi [cytosol] + Glycocholic acid 3-sulfate [extracellular] | several | - | ABCC2 or ABCC3 or ABCG2 or ABCC4 | 19131563, 25210150 Closed in the default model.
MAR12195: Deoxycholic acid 3-sulfate ABC bile acid transporter | ATP [cytosol] + H2O [cytosol] + Deoxycholic acid 3-sulfate [cytosol] -> ADP [cytosol] + H+ [cytosol] + Pi [cytosol] + Deoxycholic acid 3-sulfate [extracellular] | several | - | ABCC2 or ABCC3 or ABCG2 or ABCC4 | 19131563, 25210150 Closed in the default model.
MAR12171: Cholic acid 3-sulfate ABC bile acid transporter | ATP [cytosol] + H2O [cytosol] + Cholic acid 3-sulfate [cytosol] -> ADP [cytosol] + H+ [cytosol] + Pi [cytosol] + Cholic acid 3-sulfate [extracellular] | several | - | ABCC2 or ABCC3 or ABCG2 or ABCC4 | 19131563, 25210150 Closed in the default model.
MAR01907 | dopamine [extracellular] + glutathionyl-leukotriene C4 [cytosol] + HCO3- [cytosol] -> dopamine [cytosol] + glutathionyl-leukotriene C4 [extracellular] + HCO3- [extracellular] | several | - | SLC7A9 or SLCO1A2 or SLCO1B3 | 14579113 Closed in the default model.
MAR06732 | dopamine [cytosol] -> dopamine [extracellular] | several | - | SLC22A2 or SLC22A3 or SLC29A4 or SLC22A1 | 12883891 Closed in the default model.
MAR01908 | dopamine [extracellular] + HCO3- [cytosol] + S-glutathionyl-2-4-dinitrobenzene [cytosol] -> dopamine [cytosol] + HCO3- [extracellular] + S-glutathionyl-2-4-dinitrobenzene [extracellular] | several | - | SLC7A9 or SLCO1A2 or SLCO1B3 | 14579113 Closed in the default model.
MAR07636 | 2 ATP [cytosol] + 3 dopamine [cytosol] + 2 H2O [cytosol] -> 2 ADP [cytosol] + 3 dopamine [extracellular] + 2 H+ [cytosol] + 2 Pi [cytosol] | several | - | SLC18A1 or SLC18A2 | -
MAR01909 | dopamine [extracellular] + HCO3- [cytosol] + S-glutathionyl-ethacrynic acid [cytosol] -> dopamine [cytosol] + HCO3- [extracellular] + S-glutathionyl-ethacrynic acid [extracellular] | several | - | SLC7A9 or SLCO1A2 or SLCO1B3 | 14579113 Closed in the default model.
MAR00334: Secretion of Dopamine via Secretory Vesicle (ATP Driven) | ATP [cytosol] + dopamine [cytosol] + H2O [cytosol] -> ADP [cytosol] + dopamine [extracellular] + H+ [cytosol] + Pi [cytosol] | several | 2.1.1.6 | SLC18A1 or SLC18A2 | 12827358, 15383652 Closed in the default model.
MAR06217 | dopamine [extracellular] + GSH [cytosol] + HCO3- [cytosol] -> dopamine [cytosol] + GSH [extracellular] + HCO3- [extracellular] | several | - | SLCO1A2 and SLCO1B3 | 14579113 Closed in the default model.
MAR06733 | dopamine [extracellular] + 2 Na+ [extracellular] -> dopamine [cytosol] + 2 Na+ [cytosol] | several | - | SLC6A2 or SLC6A3 | - Closed in the default model.
MAR09614 | dopamine [extracellular] + Na+ [extracellular] -> dopamine [cytosol] + Na+ [cytosol] | several | - | SLC6A3 | - Closed in the default model.
MAR09878: Dopa Transport by Ent4 | dopamine [extracellular] + H+ [extracellular] -> dopamine [cytosol] + H+ [cytosol] | several | - | SLC29A4 | - Closed in the default model.
MAR04433 | glutathionyl-leukotriene C4 [cytosol] + HCO3- [cytosol] + histamine [extracellular] -> glutathionyl-leukotriene C4 [extracellular] + HCO3- [extracellular] + histamine [cytosol] | several | - | SLCO1A2 and SLCO1B3 | 14579113 Closed in the default model.
MAR04999 | histamine [cytosol] -> histamine [extracellular] | several | - | SLC22A2 or SLC22A3 or SLC22A1 | 12883891 Closed in the default model.
MAR04434 | HCO3- [cytosol] + histamine [extracellular] + S-glutathionyl-2-4-dinitrobenzene [cytosol] -> HCO3- [extracellular] + histamine [cytosol] + S-glutathionyl-2-4-dinitrobenzene [extracellular] | several | - | SLCO1A2 and SLCO1B3 | 14579113 Closed in the default model.
MAR07633 | 2 ATP [cytosol] + 2 H2O [cytosol] + 3 histamine [cytosol] -> 2 ADP [cytosol] + 2 H+ [cytosol] + 3 histamine [extracellular] + 2 Pi [cytosol] | several | - | SLC18A1 or SLC18A2 | -
MAR04435 | HCO3- [cytosol] + histamine [extracellular] + S-glutathionyl-ethacrynic acid [cytosol] -> HCO3- [extracellular] + histamine [cytosol] + S-glutathionyl-ethacrynic acid [extracellular] | several | - | SLCO1A2 and SLCO1B3 | 14579113 Closed in the default model.
MAR01442: Histamine Secretion via Secretory Vesicle (ATP Driven) | ATP [cytosol] + H2O [cytosol] + histamine [cytosol] -> ADP [cytosol] + H+ [cytosol] + histamine [extracellular] + Pi [cytosol] | several | 2.7.1.1 | SLC18A1 or SLC18A2 | 12827358, 15383652 Closed in the default model.
MAR11777: S-Adenosyl-L-Methionine:Histamine N-Tele-Methyltransferase, Extracellular | histamine + SAM -> H+ + SAH + N-methylhistamine | extracellular | - | HNMT | 12358773
MAR04946 | 2 HCO3- [cytosol] + sulfate [extracellular] -> 2 HCO3- [extracellular] + sulfate [cytosol] | several | - | SLC26A3 or SLC26A8 or SLC26A1 or SLC26A7 or SLC26A2 or SLC26A9 or SLC26A11 | 12759755 Closed in the default model.
MAR06530 | chloride [extracellular] + 2 sulfate [cytosol] -> chloride [cytosol] + 2 sulfate [extracellular] | several | - | SLC26A6 | -
MAR07699 | 2 Na+ [extracellular] + sulfate [extracellular] -> 2 Na+ [cytosol] + sulfate [cytosol] | several | - | SLC13A1 or SLC13A4 | - Closed in the default model.
MAR07770 | sulfate [cytosol] <-> sulfate [lysosome] | several | - | - | -
MAR02304: Active Transport | ATP [cytosol] + H2O [cytosol] + sulfate [cytosol] -> ADP [cytosol] + H+ [cytosol] + Pi [cytosol] + sulfate [extracellular] | several | 4.1.3.6 | - | 15297262 Closed in the default model.
MAR07700 | 3 Na+ [extracellular] + sulfate [extracellular] -> 3 Na+ [cytosol] + sulfate [cytosol] | several | - | SLC13A1 | - Closed in the default model.
MAR09059: Transport of 5-Hydroxyindoleacetate | sulfate [cytosol] + 5-hydroxyindoleacetate [extracellular] <-> 5-hydroxyindoleacetate [cytosol] + sulfate [extracellular] | several | - | SLC4A1 | -
MAR08736 | oxalate [cytosol] + 2 sulfate [extracellular] -> oxalate [extracellular] + 2 sulfate [cytosol] | several | - | SLC26A6 | -
MAR07902 | 2 HCO3- [cytosol] + oxalate [extracellular] -> 2 HCO3- [extracellular] + oxalate [cytosol] | several | - | SLC26A3 or SLC26A1 or SLC26A2 | - Closed in the default model.
MAR06531 | 2 chloride [extracellular] + oxalate [cytosol] -> 2 chloride [cytosol] + oxalate [extracellular] | several | - | SLC26A6 | -
MAR06331 | oxalate [cytosol] + Pi [mitochondria] -> oxalate [mitochondria] + Pi [cytosol] | several | - | SLC25A10 | 14598172, 10585886, 4424886, 4441366, 5099217, 8329439 Closed in the default model.
MAR09819: Transport of Quinolinic Acid | sulfate [cytosol] + quinolinate [extracellular] <-> quinolinate [cytosol] + sulfate [extracellular] | several | - | SLC22A6 | -
MAR09590 | 2 H+ [extracellular] + sulfate [extracellular] -> 2 H+ [cytosol] + sulfate [cytosol] | several | - | SLC26A1 or SLC26A2 | - Closed in the default model.
MAR09884: Folate Transport by Oats | folate [extracellular] + sulfate [cytosol] -> folate [cytosol] + sulfate [extracellular] | several | - | SLC22A7 or SLC22A8 or SLC22A11 | - Closed in the default model.
MAR10364: Transport of Methylmalonate, Antiport with Sulphate | methylmalonate [cytosol] + sulfate [extracellular] -> sulfate [cytosol] + methylmalonate [extracellular] | several | - | - | 18213522 Closed in the default model.
MAR05432 | HCO3- [cytosol] + Na+ [cytosol] -> HCO3- [extracellular] + Na+ [extracellular] | several | - | SLC4A7 | -
MAR05448 | HCO3- [cytosol] + 2 Na+ [cytosol] -> HCO3- [extracellular] + 2 Na+ [extracellular] | several | - | SLC4A4 or SLC4A5 | 14722772 Closed in the default model.
MAR06062 | glycolithocholate [extracellular] + GSH [cytosol] + HCO3- [cytosol] -> glycolithocholate [cytosol] + GSH [extracellular] + HCO3- [extracellular] | several | - | SLCO1A2 and SLCO1B3 | 11076394, 11076396, 14579113 Closed in the default model.
MAR06064 | GSH [cytosol] + HCO3- [cytosol] + tauroursodeoxycholate [extracellular] -> GSH [extracellular] + HCO3- [extracellular] + tauroursodeoxycholate [cytosol] | several | - | SLCO1A2 and SLCO1B3 | 11076394, 11076396, 14579113 Closed in the default model.
MAR06065 | glycoursodeoxycholate [extracellular] + GSH [cytosol] + HCO3- [cytosol] -> glycoursodeoxycholate [cytosol] + GSH [extracellular] + HCO3- [extracellular] | several | - | SLCO1A2 and SLCO1B3 | 11076394, 11076396, 14579113 Closed in the default model.
MAR06067 | GSH [cytosol] + HCO3- [cytosol] + sulfotaurolithocholate [extracellular] -> GSH [extracellular] + HCO3- [extracellular] + sulfotaurolithocholate [cytosol] | several | - | SLCO1A2 and SLCO1B3 | 11076394, 11076396, 14579113 Closed in the default model.
MAR06392 | ATP [cytosol] + H2O [cytosol] + sulfotaurolithocholate [cytosol] -> ADP [cytosol] + H+ [cytosol] + Pi [cytosol] + sulfotaurolithocholate [extracellular] | several | - | ABCC1 | 17404808
MAR06089 | glutathionyl-leukotriene C4 [cytosol] + HCO3- [cytosol] + sulfotaurolithocholate [extracellular] -> glutathionyl-leukotriene C4 [extracellular] + HCO3- [extracellular] + sulfotaurolithocholate [cytosol] | several | - | SLCO1A2 and SLCO1B3 | 11076394, 11076396, 14579113 Closed in the default model.
MAR06090 | HCO3- [cytosol] + S-glutathionyl-2-4-dinitrobenzene [cytosol] + sulfotaurolithocholate [extracellular] -> HCO3- [extracellular] + S-glutathionyl-2-4-dinitrobenzene [extracellular] + sulfotaurolithocholate [cytosol] | several | - | SLCO1A2 and SLCO1B3 | 11076394, 11076396, 14579113 Closed in the default model.
MAR06091 | HCO3- [cytosol] + S-glutathionyl-ethacrynic acid [cytosol] + sulfotaurolithocholate [extracellular] -> HCO3- [extracellular] + S-glutathionyl-ethacrynic acid [extracellular] + sulfotaurolithocholate [cytosol] | several | - | SLCO1A2 and SLCO1B3 | 11076394, 11076396, 14579113 Closed in the default model.
MAR09621 | Na+ [extracellular] + sulfotaurolithocholate [extracellular] -> Na+ [cytosol] + sulfotaurolithocholate [cytosol] | several | - | SLC10A6 | -
MAR06068 | glutathionyl-leukotriene C4 [cytosol] + HCO3- [cytosol] + lithocholate [extracellular] -> glutathionyl-leukotriene C4 [extracellular] + HCO3- [extracellular] + lithocholate [cytosol] | several | - | SLCO1A2 and SLCO1B3 | 11076394, 11076396, 14579113 Closed in the default model.
MAR10010: Transport of Lithocholate, Active Transport | ATP [cytosol] + H2O [cytosol] + lithocholate [cytosol] -> ADP [cytosol] + H+ [cytosol] + lithocholate [extracellular] + Pi [cytosol] | several | 6.3.2.11 | ABCB11 or ABCC3 or ABCC11 | 19498215 Closed in the default model.
MAR06069 | HCO3- [cytosol] + lithocholate [extracellular] + S-glutathionyl-2-4-dinitrobenzene [cytosol] -> HCO3- [extracellular] + lithocholate [cytosol] + S-glutathionyl-2-4-dinitrobenzene [extracellular] | several | - | SLCO1A2 and SLCO1B3 | 11076394, 11076396, 14579113 Closed in the default model.
MAR10011: Transport of Lithocholate, Sodium Symport | lithocholate [cytosol] + Na+ [cytosol] -> lithocholate [extracellular] + Na+ [extracellular] | several | - | SLC10A1 | 19498215 Closed in the default model.
MAR06070 | HCO3- [cytosol] + lithocholate [extracellular] + S-glutathionyl-ethacrynic acid [cytosol] -> HCO3- [extracellular] + lithocholate [cytosol] + S-glutathionyl-ethacrynic acid [extracellular] | several | - | SLCO1A2 and SLCO1B3 | 11076394, 11076396, 14579113 Closed in the default model.
MAR06071 | glutathionyl-leukotriene C4 [cytosol] + HCO3- [cytosol] + taurolithocholate [extracellular] -> glutathionyl-leukotriene C4 [extracellular] + HCO3- [extracellular] + taurolithocholate [cytosol] | several | - | SLCO1A2 and SLCO1B3 | 11076394, 11076396, 14579113 Closed in the default model.
MAR11365: Transprot of Taurolithocholate, Peroxisomal | taurolithocholate [cytosol] -> taurolithocholate [peroxisome] | several | - | - | - Closed in the default model.
MAR06072 | HCO3- [cytosol] + S-glutathionyl-2-4-dinitrobenzene [cytosol] + taurolithocholate [extracellular] -> HCO3- [extracellular] + S-glutathionyl-2-4-dinitrobenzene [extracellular] + taurolithocholate [cytosol] | several | - | SLCO1A2 and SLCO1B3 | 11076394, 11076396, 14579113 Closed in the default model.
MAR06073 | HCO3- [cytosol] + S-glutathionyl-ethacrynic acid [cytosol] + taurolithocholate [extracellular] -> HCO3- [extracellular] + S-glutathionyl-ethacrynic acid [extracellular] + taurolithocholate [cytosol] | several | - | SLCO1A2 and SLCO1B3 | 11076394, 11076396, 14579113 Closed in the default model.
MAR06074 | glutathionyl-leukotriene C4 [cytosol] + glycolithocholate [extracellular] + HCO3- [cytosol] -> glutathionyl-leukotriene C4 [extracellular] + glycolithocholate [cytosol] + HCO3- [extracellular] | several | - | SLCO1A2 and SLCO1B3 | 11076394, 11076396, 14579113 Closed in the default model.
MAR06075 | glycolithocholate [extracellular] + HCO3- [cytosol] + S-glutathionyl-2-4-dinitrobenzene [cytosol] -> glycolithocholate [cytosol] + HCO3- [extracellular] + S-glutathionyl-2-4-dinitrobenzene [extracellular] | several | - | SLCO1A2 and SLCO1B3 | 11076394, 11076396, 14579113 Closed in the default model.
MAR06076 | glycolithocholate [extracellular] + HCO3- [cytosol] + S-glutathionyl-ethacrynic acid [cytosol] -> glycolithocholate [cytosol] + HCO3- [extracellular] + S-glutathionyl-ethacrynic acid [extracellular] | several | - | SLCO1A2 and SLCO1B3 | 11076394, 11076396, 14579113 Closed in the default model.
MAR06080 | glutathionyl-leukotriene C4 [cytosol] + HCO3- [cytosol] + tauroursodeoxycholate [extracellular] -> glutathionyl-leukotriene C4 [extracellular] + HCO3- [extracellular] + tauroursodeoxycholate [cytosol] | several | - | SLCO1A2 and SLCO1B3 | 11076394, 11076396, 14579113 Closed in the default model.
MAR06081 | HCO3- [cytosol] + S-glutathionyl-2-4-dinitrobenzene [cytosol] + tauroursodeoxycholate [extracellular] -> HCO3- [extracellular] + S-glutathionyl-2-4-dinitrobenzene [extracellular] + tauroursodeoxycholate [cytosol] | several | - | SLCO1A2 and SLCO1B3 | 11076394, 11076396, 14579113 Closed in the default model.
MAR06082 | HCO3- [cytosol] + S-glutathionyl-ethacrynic acid [cytosol] + tauroursodeoxycholate [extracellular] -> HCO3- [extracellular] + S-glutathionyl-ethacrynic acid [extracellular] + tauroursodeoxycholate [cytosol] | several | - | SLCO1A2 and SLCO1B3 | 11076394, 11076396, 14579113 Closed in the default model.
MAR06083 | glutathionyl-leukotriene C4 [cytosol] + glycoursodeoxycholate [extracellular] + HCO3- [cytosol] -> glutathionyl-leukotriene C4 [extracellular] + glycoursodeoxycholate [cytosol] + HCO3- [extracellular] | several | - | SLCO1A2 and SLCO1B3 | 11076394, 11076396, 14579113 Closed in the default model.
MAR06084 | glycoursodeoxycholate [extracellular] + HCO3- [cytosol] + S-glutathionyl-2-4-dinitrobenzene [cytosol] -> glycoursodeoxycholate [cytosol] + HCO3- [extracellular] + S-glutathionyl-2-4-dinitrobenzene [extracellular] | several | - | SLCO1A2 and SLCO1B3 | 11076394, 11076396, 14579113 Closed in the default model.
MAR06085 | glycoursodeoxycholate [extracellular] + HCO3- [cytosol] + S-glutathionyl-ethacrynic acid [cytosol] -> glycoursodeoxycholate [cytosol] + HCO3- [extracellular] + S-glutathionyl-ethacrynic acid [extracellular] | several | - | SLCO1A2 and SLCO1B3 | 11076394, 11076396, 14579113 Closed in the default model.